AGORA2 Staphylococcus aureus subsp aureus MRSA131: Transport, extracellular (part 2 of 2)
Organism: Staphylococcus aureus subsp aureus MRSA131
191 reactions and 146 genes.

89. Glycyl-L-proline transport via ABC system (GLYPROabc)
   ATP [cytosol] + Glycylproline [extracellular space] + H2O [cytosol] -> ADP [cytosol] + Glycylproline [cytosol] + H+ [cytosol] + phosphate [cytosol]
   Genes: (HMPREF9528_RS07910 or HMPREF9528_RS07890) or (HMPREF9528_RS07880 or HMPREF9528_RS07920) or (HMPREF9528_RS07915 or HMPREF9528_RS07895) or HMPREF9528_RS16475 or (HMPREF9528_RS07905 or HMPREF9528_RS07900 or HMPREF9528_RS05170)

90. Glycyl-L-tyrosine transport via ABC system (GLYTYRabc)
   ATP [cytosol] + Glycyl-L-tyrosine [extracellular space] + H2O [cytosol] -> ADP [cytosol] + Glycyl-L-tyrosine [cytosol] + H+ [cytosol] + phosphate [cytosol]
   Genes: (HMPREF9528_RS07890 or HMPREF9528_RS07910) or (HMPREF9528_RS07920 or HMPREF9528_RS07880) or (HMPREF9528_RS07915 or HMPREF9528_RS07895) or HMPREF9528_RS16475 or (HMPREF9528_RS05170 or HMPREF9528_RS07900 or HMPREF9528_RS07905)

91. Glycine Reversible Transport via Proton Symport (GLYt2r)
   Glycine [extracellular space] + H+ [extracellular space] <-> Glycine [cytosol] + H+ [cytosol]
   Genes: 754025.3.2474_7.peg or 754025.3.999_7.peg

92. H2O Transport via Diffusion (H2Ot)
   H2O [extracellular space] <-> H2O [cytosol]

93. h2s transport (diffusion) (H2St)
   Hydrogen sulfide [extracellular space] <-> Hydrogen sulfide [cytosol]

94. Heme transport via ABC system (HEMEti), EC 3.6.3.41
   ATP [cytosol] + H2O [cytosol] + Protoheme [extracellular space] -> ADP [cytosol] + H+ [cytosol] + Protoheme [cytosol] + phosphate [cytosol]
   Genes: HMPREF9528_RS14740 and (HMPREF9528_RS14735 or HMPREF9528_RS14530 or HMPREF9528_RS07675) and HMPREF9528_RS14745

95. Mercury (Hg+2) ABC transporter (HG2abc)
   ATP [cytosol] + H2O [cytosol] + Hg2+ [cytosol] -> ADP [cytosol] + H+ [cytosol] + Hg2+ [extracellular space] + phosphate [cytosol]
   Genes: HMPREF9528_RS16925

96. Transport of L-Histidine by Y+ Transporter (HISCAT1)
   L-histidine [cytosol] <-> L-histidine [extracellular space]
   Genes: 754025.3.1420_16.peg

97. Hydroxymethylpyrimidine transport via ABC (HMPyrABC)
   4-Amino-5-hydroxymethyl-2-methylpyrimidine [extracellular space] + ATP [cytosol] + H2O [cytosol] -> 4-Amino-5-hydroxymethyl-2-methylpyrimidine [cytosol] + ADP [cytosol] + H+ [cytosol] + phosphate [cytosol]
   Genes: 754025.3.690_29.peg

98. L-isoleucine reversible transport via proton symport (ILEt2r)
   H+ [extracellular space] + L-isoleucine [extracellular space] <-> H+ [cytosol] + L-isoleucine [cytosol]
   Genes: HMPREF9528_RS14240 or HMPREF9528_RS15770 or HMPREF9528_RS04945

99. Transport of L-Isoleucine  via Sodium Symport (ILEt4)
   L-isoleucine [extracellular space] + Sodium [extracellular space] -> L-isoleucine [cytosol] + Sodium [cytosol]
   Genes: 754025.3.173_27.peg

100. Inosine Transport in via Proton Symport, Reversible (INSt2)
   H+ [extracellular space] + Inosine [extracellular space] <-> H+ [cytosol] + Inosine [cytosol]
   Genes: HMPREF9528_RS04740

101. Lactose transport via PEP:Pyr PTS (LACpts), EC 2.8.3.1
   Lactose [extracellular space] + Phosphoenolpyruvate [cytosol] -> Lactose 6-phosphate [cytosol] + Pyruvate [cytosol]
   Genes: HMPREF9528_RS11675 or HMPREF9528_RS11670 or HMPREF9528_RS11675

102. L-leucine reversible transport via proton symport (LEUt2r)
   H+ [extracellular space] + L-leucine [extracellular space] <-> H+ [cytosol] + L-leucine [cytosol]
   Genes: HMPREF9528_RS04945 or HMPREF9528_RS15770 or HMPREF9528_RS14240

103. Transport of L-Leucine via Sodium Symport (LEUt4)
   L-leucine [extracellular space] + Sodium [extracellular space] -> L-leucine [cytosol] + Sodium [cytosol]
   Genes: 754025.3.173_27.peg

104. L-lysine transport out via proton antiport (cytoplasm to extracellular) (LYSt3)
   H+ [extracellular space] + L-lysine [cytosol] -> H+ [cytosol] + L-lysine [extracellular space]
   Genes: HMPREF9528_RS11760

105. L-Lactate Reversible Transport via Proton Symport (L_LACt2r)
   H+ [extracellular space] + L-lactate [extracellular space] <-> H+ [cytosol] + L-lactate [cytosol]
   Genes: HMPREF9528_RS15985 or HMPREF9528_RS14505

106. na1[c]/malate symporter (MALNAt)
   L-malate [extracellular space] + Sodium [extracellular space] <-> L-malate [cytosol] + Sodium [cytosol]
   Genes: HMPREF9528_RS05660

107. L-malate reversible transport via proton symport (MALt2r)
   H+ [extracellular space] + L-malate [extracellular space] <-> H+ [cytosol] + L-malate [cytosol]
   Genes: HMPREF9528_RS05660

108. maltohexaose transport via ABC system (MALTHXabc)
   ATP [cytosol] + H2O [cytosol] + Maltohexaose [extracellular space] -> ADP [cytosol] + H+ [cytosol] + Maltohexaose [cytosol] + phosphate [cytosol]
   Genes: HMPREF9528_RS05060 or HMPREF9528_RS05065 or HMPREF9528_RS05050 or HMPREF9528_RS05055

109. Maltotriose transport via ABC system (MALTTRabc), EC 3.6.3
   ATP [cytosol] + H2O [cytosol] + maltotriose [extracellular space] -> ADP [cytosol] + H+ [cytosol] + maltotriose [cytosol] + phosphate [cytosol]
   Genes: HMPREF9528_RS05065 and HMPREF9528_RS05050 and HMPREF9528_RS05060 and HMPREF9528_RS05055

110. maltose transport via ABC system (MALTabc), EC 3.6.3.19
   ATP [cytosol] + H2O [cytosol] + Maltose [extracellular space] -> ADP [cytosol] + H+ [cytosol] + Maltose [cytosol] + phosphate [cytosol]
   Genes: HMPREF9528_RS05050 or HMPREF9528_RS05050 or (HMPREF9528_RS05065 and HMPREF9528_RS05055 and HMPREF9528_RS05060)

111. maltose transport via PEP:Pyr PTS (MALTpts)
   Maltose [extracellular space] + Phosphoenolpyruvate [cytosol] -> Maltose 6-phosphate [cytosol] + Pyruvate [cytosol]
   Genes: HMPREF9528_RS07460 and unknown gene and HMPREF9528_RS05195 and HMPREF9528_RS05195

112. Mannose-6-phosphate transport via phosphate antiport (MAN6Pt6_2)
   D-Mannose 6-phosphate [extracellular space] + 2 phosphate [cytosol] -> D-Mannose 6-phosphate [cytosol] + 2 phosphate [extracellular space]
   Genes: HMPREF9528_RS05090

113. mannose transport via ABC transporter (MANabc)
   ATP [cytosol] + H2O [cytosol] + D-Mannose [extracellular space] -> ADP [cytosol] + H+ [cytosol] + D-Mannose [cytosol] + phosphate [cytosol]

114. D-mannose transport via PEP:Pyr PTS (MANpts)
   D-Mannose [extracellular space] + Phosphoenolpyruvate [cytosol] -> D-Mannose 6-phosphate [cytosol] + Pyruvate [cytosol]
   Genes: unknown gene and HMPREF9528_RS07460 and HMPREF9528_RS05405 and HMPREF9528_RS05405 and HMPREF9528_RS05405

115. L-methionyl-L-alanine transport via ABC system (METALAabc)
   ATP [cytosol] + H2O [cytosol] + L-methionyl-L-alanine [extracellular space] -> ADP [cytosol] + H+ [cytosol] + L-methionyl-L-alanine [cytosol] + phosphate [cytosol]
   Genes: (HMPREF9528_RS07890 or HMPREF9528_RS07910) or (HMPREF9528_RS07880 or HMPREF9528_RS07920) or (HMPREF9528_RS07895 or HMPREF9528_RS07915) or HMPREF9528_RS16475 or (HMPREF9528_RS05170 or HMPREF9528_RS07905 or HMPREF9528_RS07900)

116. D-methionine transport via ABC system (METDabc)
   ATP [cytosol] + H2O [cytosol] + D-Methionine [extracellular space] -> ADP [cytosol] + H+ [cytosol] + D-Methionine [cytosol] + phosphate [cytosol]
   Genes: (HMPREF9528_RS15125 or HMPREF9528_RS08380) and unknown gene and (HMPREF9528_RS08385 or HMPREF9528_RS15130)

117. L-methionine S-oxide transport via ABC system (METSOX1abc)
   ATP [cytosol] + H2O [cytosol] + L-Methionine Sulfoxide [extracellular space] -> ADP [cytosol] + H+ [cytosol] + L-Methionine Sulfoxide [cytosol] + phosphate [cytosol]
   Genes: unknown gene and (HMPREF9528_RS08385 or HMPREF9528_RS15130) and (HMPREF9528_RS15125 or HMPREF9528_RS08380)

118. L-methionine R-oxide transport via ABC system (METSOX2abc)
   ATP [cytosol] + H2O [cytosol] + L-methionine-R-sulfoxide [extracellular space] -> ADP [cytosol] + H+ [cytosol] + L-methionine-R-sulfoxide [cytosol] + phosphate [cytosol]
   Genes: (HMPREF9528_RS15125 or HMPREF9528_RS08380) and (HMPREF9528_RS15130 or HMPREF9528_RS08385) and unknown gene

119. L-methionine transport via ABC system (METabc)
   ATP [cytosol] + H2O [cytosol] + L-methionine [extracellular space] -> ADP [cytosol] + H+ [cytosol] + L-methionine [cytosol] + phosphate [cytosol]
   Genes: 754025.3.2220_25.peg or 754025.3.2222_23.peg or 754025.3.308_28.peg or 754025.3.309_27.peg or 754025.3.310_26.peg or 754025.3.733_23.peg or 754025.3.873_25.peg or 754025.3.875_23.peg

120. L-methionine reversible transport via proton symport (METt2r)
   H+ [extracellular space] + L-methionine [extracellular space] <-> H+ [cytosol] + L-methionine [cytosol]
   Genes: 754025.3.1410.peg

121. Menaquinone Secretion/ Uptake (Menaquinone 8) (MK8t)
   Menaquinone 8 [cytosol] <-> Menaquinone 8 [extracellular space]

122. mannitol transport via PEP:Pyr PTS (MNLpts)
   D-Mannitol [extracellular space] + Phosphoenolpyruvate [cytosol] -> D-Mannitol 1-phosphate [cytosol] + Pyruvate [cytosol]
   Genes: HMPREF9528_RS04135 and HMPREF9528_RS04125 and unknown gene and HMPREF9528_RS07460 and HMPREF9528_RS04135

123. manganese transport via ABC system (MNabc), EC 3.6.3.35
   ATP [cytosol] + H2O [cytosol] + Mn2+ [extracellular space] -> ADP [cytosol] + H+ [cytosol] + Mn2+ [cytosol] + phosphate [cytosol]
   Genes: HMPREF9528_RS12610 and HMPREF9528_RS12600 and unknown gene and HMPREF9528_RS12605

124. manganese transport in via proton symport (MNt2)
   H+ [extracellular space] + Mn2+ [extracellular space] -> H+ [cytosol] + Mn2+ [cytosol]
   Genes: HMPREF9528_RS07355

125. Menaquinone 7 secretion (MQN7te)
   Menaquinone 7 [cytosol] -> Menaquinone 7 [extracellular space]

126. Nicotinic acid transport by proton symport reversible (NACt2r)
   H+ [cytosol] + Nicotinate [cytosol] <-> H+ [extracellular space] + Nicotinate [extracellular space]

127. sodium transport out via proton antiport (NAt3)
   H+ [extracellular space] + Sodium [cytosol] -> H+ [cytosol] + Sodium [extracellular space]
   Genes: (HMPREF9528_RS16340 or HMPREF9528_RS12615 or HMPREF9528_RS07815) or ((HMPREF9528_RS07815 or HMPREF9528_RS12615 or HMPREF9528_RS16340) and HMPREF9528_RS11155)

128. Nicotinamide transport by proton symport reversible (NCAMt2r)
   H+ [cytosol] + Nicotinamide [cytosol] <-> H+ [extracellular space] + Nicotinamide [extracellular space]

129. Transport of Ammonium ion (NH4tb), EC 3.2.1.18
   Ammonium [extracellular space] <-> Ammonium [cytosol]

130. nickel transport via ABC system (NIabc), EC 3.6.3.24
   ATP [cytosol] + H2O [cytosol] + nickel [extracellular space] -> ADP [cytosol] + H+ [cytosol] + nickel [cytosol] + phosphate [cytosol]
   Genes: HMPREF9528_RS05675

131. nitrate transport in via proton symport (NO3t2)
   H+ [extracellular space] + Nitrate [extracellular space] -> H+ [cytosol] + Nitrate [cytosol]
   Genes: HMPREF9528_RS16085

132. nitrate transport in via nitrite antiport (NO3t7)
   Nitrite [cytosol] + Nitrate [extracellular space] -> Nitrite [extracellular space] + Nitrate [cytosol]
   Genes: 754025.3.2423_9.peg

133. O2 transport in via diffusion (O2t5i)
   O2 [extracellular space] -> O2 [cytosol]

134. Lead (Pb+2) ABC transporter (PBt)
   ATP [cytosol] + H2O [cytosol] + Lead [cytosol] -> ADP [cytosol] + H+ [cytosol] + Lead [extracellular space] + phosphate [cytosol]
   Genes: HMPREF9528_RS16925

135. pimelate transport via diffusion, reversible (PIMEtr)
   Pimelate [extracellular space] <-> Pimelate [cytosol]

136. phosphate transport via ABC system (PIabc), EC 3.6.3.27
   ATP [cytosol] + H2O [cytosol] + phosphate [extracellular space] -> ADP [cytosol] + H+ [cytosol] + 2 phosphate [cytosol]
   Genes: HMPREF9528_RS10680 and HMPREF9528_RS10675 and HMPREF9528_RS10685 and HMPREF9528_RS10670

137. PIt6b irreversible (PIt6bi)
   H+ [extracellular space] + phosphate [extracellular space] -> H+ [cytosol] + phosphate [cytosol]
   Genes: HMPREF9528_RS12450

138. PIt7ir
   3 Sodium [extracellular space] + phosphate [extracellular space] -> 3 Sodium [cytosol] + phosphate [cytosol]
   Genes: HMPREF9528_RS14480

139. Pantothenate sodium symporter (PNTOt4)
   Sodium [extracellular space] + (R)-Pantothenate [extracellular space] -> Sodium [cytosol] + (R)-Pantothenate [cytosol]
   Genes: 754025.3.2007_1.peg

140. Diphosphate export via proton symport (PPIt2e)
   H+ [cytosol] + Diphosphate [cytosol] -> H+ [extracellular space] + Diphosphate [extracellular space]
   Genes: HMPREF9528_RS12450

141. Transport of Proline via Pat4 (PROPAT4te)
   L-proline [extracellular space] <-> L-proline [cytosol]
   Genes: HMPREF9528_RS12915

142. L proline transport in via proton symport (PROt2)
   H+ [extracellular space] + L-proline [extracellular space] -> H+ [cytosol] + L-proline [cytosol]
   Genes: HMPREF9528_RS12915

143. Na+/Proline-L Symporter (PROt4)
   Sodium [extracellular space] + L-proline [extracellular space] -> Sodium [cytosol] + L-proline [cytosol]
   Genes: HMPREF9528_RS13980

144. Putrescine-ABC transport (PTRCabc), EC 3.6.3.31
   ATP [cytosol] + H2O [cytosol] + Putrescine [extracellular space] -> ADP [cytosol] + H+ [cytosol] + phosphate [cytosol] + Putrescine [cytosol]
   Genes: unknown genes and HMPREF9528_RS07375 and unknown gene and HMPREF9528_RS07370 and HMPREF9528_RS07380 and HMPREF9528_RS07385

145. riboflavin transport in via proton symport reversible (RIBFLVt2r)
   H+ [extracellular space] + Riboflavin [extracellular space] <-> H+ [cytosol] + Riboflavin [cytosol]
   Genes: HMPREF9528_RS10335

146. salicin transport via PEP:Pyr PTS (SALCpts)
   Phosphoenolpyruvate [cytosol] + Salicin [extracellular space] -> Pyruvate [cytosol] + Salicin 6-phosphate [cytosol]
   Genes: unknown genes and HMPREF9528_RS07460 and unknown genes

147. D sorbitol transport via PEPPyr PTS (SBTpts)
   Phosphoenolpyruvate [cytosol] + D-glucitol [extracellular space] -> Pyruvate [cytosol] + D-Sorbitol 6-phosphate [cytosol]
   Genes: unknown genes and HMPREF9528_RS07460 and unknown gene

148. L-serine reversible transport via proton symport (SERt2r)
   H+ [extracellular space] + L-serine [extracellular space] <-> H+ [cytosol] + L-serine [cytosol]
   Genes: HMPREF9528_RS09020 or HMPREF9528_RS16335

149. Siroheme transport via ABC system (SHEMEabc)
   ATP [cytosol] + H2O [cytosol] + Siroheme [extracellular space] -> ADP [cytosol] + H+ [cytosol] + phosphate [cytosol] + Siroheme [cytosol]

150. sulfate transport in via proton symport (SO4t2)
   H+ [extracellular space] + sulfate [extracellular space] <-> H+ [cytosol] + sulfate [cytosol]

151. spermidine transport via ABC system (SPMDabc), EC 3.6.3.31
   ATP [cytosol] + H2O [cytosol] + Spermidine [extracellular space] -> ADP [cytosol] + H+ [cytosol] + phosphate [cytosol] + Spermidine [cytosol]
   Genes: unknown gene and HMPREF9528_RS07375 and unknown gene and HMPREF9528_RS07380 and unknown gene and HMPREF9528_RS07370 and HMPREF9528_RS07385

152. succinate transport via proton symport (SUCCt2r)
   H+ [extracellular space] + Succinate [extracellular space] <-> H+ [cytosol] + Succinate [cytosol]

153. sucrose transport via PEP:Pyr PTS (SUCpts), EC 2.7.1.69
   Phosphoenolpyruvate [cytosol] + Sucrose [extracellular space] -> Pyruvate [cytosol] + Sucrose 6-phosphate [cytosol]
   Genes: HMPREF9528_RS16040 and unknown gene and HMPREF9528_RS07460 and HMPREF9528_RS16040

154. Thymidine Transport in via Proton Symport Reversible (THMDt2r)
   H+ [extracellular space] + Thymidine [extracellular space] <-> H+ [cytosol] + Thymidine [cytosol]
   Genes: HMPREF9528_RS04740

155. Thymidine Transport in via Sodium Symport (THMDt4)
   Sodium [extracellular space] + Thymidine [extracellular space] -> Sodium [cytosol] + Thymidine [cytosol]
   Genes: HMPREF9528_RS15735

156. thiamine transport via ABC system (THMabc)
   ATP [cytosol] + H2O [cytosol] + Thiamin [extracellular space] -> ADP [cytosol] + H+ [cytosol] + phosphate [cytosol] + Thiamin [cytosol]

157. Thiamine Transprot (Passive - Red Blood Cell) (THMtrbc)
   Thiamin [extracellular space] <-> Thiamin [cytosol]

158. Trimethylamine N-oxide transport via proton symport, reversible (TMAOt2r)
   H+ [extracellular space] + Trimethylamine N-oxide [extracellular space] <-> H+ [cytosol] + Trimethylamine N-oxide [cytosol]

159. Trimethylamine transport via proton symport, reversible (TMAt2r)
   H+ [extracellular space] + trimethylamine [extracellular space] <-> H+ [cytosol] + trimethylamine [cytosol]

160. trehalose transport via PEP:Pyr PTS (TREpts), EC 2.7.1.69
   Phosphoenolpyruvate [cytosol] + Trehalose [extracellular space] -> Pyruvate [cytosol] + alpha,alpha-Trehalose 6-phosphate [cytosol]
   Genes: HMPREF9528_RS07460 and unknown gene and HMPREF9528_RS15070 and HMPREF9528_RS15070

161. uracil transport in via proton symport (URAt2)
   H+ [extracellular space] + uracil [extracellular space] -> H+ [cytosol] + uracil [cytosol]
   Genes: HMPREF9528_RS06890

162. Urea Transport via Facilitate Diffusion (UREAt)
   Urea [extracellular space] <-> Urea [cytosol]
   Genes: HMPREF9528_RS11215

163. Uridine Transport in via Proton Symport Reversible (URIt2r)
   H+ [extracellular space] + Uridine [extracellular space] <-> H+ [cytosol] + Uridine [cytosol]
   Genes: HMPREF9528_RS04740

164. Uridine Transport in via Sodium Symport (URIt4)
   Sodium [extracellular space] + Uridine [extracellular space] -> Sodium [cytosol] + Uridine [cytosol]
   Genes: HMPREF9528_RS15735

165. L-valine reversible transport via proton symport (VALt2r)
   H+ [extracellular space] + L-valine [extracellular space] <-> H+ [cytosol] + L-valine [cytosol]
   Genes: HMPREF9528_RS14240 or HMPREF9528_RS15770 or HMPREF9528_RS04945

166. L-Valine Transport in via Sodium Symport (VALt4)
   Sodium [extracellular space] + L-valine [extracellular space] -> Sodium [cytosol] + L-valine [cytosol]
   Genes: 754025.3.173_27.peg

167. xanthine transport in via proton symport (XANt2)
   H+ [extracellular space] + Xanthine [extracellular space] -> H+ [cytosol] + Xanthine [cytosol]
   Genes: 754025.3.2274.peg

168. zinc transport via ABC system (ZNabc), EC 3.6.3.5
   ATP [cytosol] + H2O [cytosol] + Zinc [extracellular space] -> ADP [cytosol] + H+ [cytosol] + phosphate [cytosol] + Zinc [cytosol]
   Genes: unknown gene and HMPREF9528_RS09675 and HMPREF9528_RS09670

169. Major Facilitator (Mfs) Tcdb:2.A.18.6.3 (r1144)
   L-glutamate [extracellular space] + Sodium [extracellular space] -> L-glutamate [cytosol] + Sodium [cytosol]
   Genes: HMPREF9528_RS10930

170. Free Diffusion (r1421)
   formaldehyde [extracellular space] <-> formaldehyde [cytosol]

171. Major Facilitator(MFS) TCDB:2.A.1.14.6 (r2137)
   Chloride [extracellular space] <-> Chloride [cytosol]

172. 7-Aminoclonazepam transport, reversible, hypothetical reaction (t7ACZP)
   7-Aminoclonazepam [extracellular space] <-> 7-Aminoclonazepam [cytosol]

173. 7-Amino Nitrozepam transport, reversible, hypothetical reaction (tANZP)
   7-Amino Nitrozepam [extracellular space] <-> 7-Amino Nitrozepam [cytosol]

174. Chloramphenicol transport, reversible, hypothetical reaction (tCAP)
   Chloramphenicol [extracellular space] <-> Chloramphenicol [cytosol]

175. Clonazepam transport, reversible, hypothetical reaction (tCZP)
   Clonazepam [extracellular space] <-> Clonazepam [cytosol]

176. Nitrosochloramphenicol transport, reversible, hypothetical reaction (tNCAP)
   Nitrosochloramphenicol [extracellular space] <-> Nitrosochloramphenicol [cytosol]

177. Nitrazepam transport, reversible, hypothetical reaction (tNZP)
   Nitrazepam, Benzalin, Neozepam [extracellular space] <-> Nitrazepam, Benzalin, Neozepam [cytosol]

178. Adenosylcobalamin transport via ABC system (ADOCBLabc)
   Adenosylcobalamin [extracellular space] + ATP [cytosol] + H2O [cytosol] -> Adenosylcobalamin [cytosol] + ADP [cytosol] + H+ [cytosol] + phosphate [cytosol]
   Genes: 754025.3.1750_55.peg or 754025.3.2155_55.peg

179. Release of B12 by SIMPle Diffusion (CBLTDe)
   Adenosylcobalamin [cytosol] -> Adenosylcobalamin [extracellular space]

180. Cob(1)alamin transport via ABC system (CBL1abc), EC 3.6.3.33
   ATP [cytosol] + Cob(I)alamin [extracellular space] + H2O [cytosol] -> ADP [cytosol] + Cob(I)alamin [cytosol] + H+ [cytosol] + phosphate [cytosol]

181. Cobalamin secretion (CBl1te)
   Cob(I)alamin [cytosol] -> Cob(I)alamin [extracellular space]

182. Copper transport via ABC system (Cuabc), EC 3.6.3.4
   ATP [cytosol] + Cu2+ [extracellular space] + H2O [cytosol] -> ADP [cytosol] + Cu2+ [cytosol] + H+ [cytosol] + phosphate [cytosol]
   Genes: HMPREF9528_RS16925

183. Copper export via ATPase (Cut1), EC 3.6.3, 3.6.3.4
   ATP [cytosol] + Cu2+ [cytosol] + H2O [cytosol] -> ADP [cytosol] + Cu2+ [extracellular space] + H+ [cytosol] + phosphate [cytosol]
   Genes: HMPREF9528_RS16925

184. H+/K+ Gastric/Non-Gastric P-ATPase And ABC ATPase (HKt), EC 3.6.3.10, 3.6.3.12
   ATP [cytosol] + H2O [cytosol] + potassium [extracellular space] -> ADP [cytosol] + H+ [extracellular space] + potassium [cytosol] + phosphate [cytosol]
   Genes: HMPREF9528_RS08840 or HMPREF9528_RS08835 or HMPREF9528_RS08845

185. potassium transport via uniport reversible (facilitated diffusion) (Kt1r)
   potassium [extracellular space] <-> potassium [cytosol]

186. potassium proton antiporter irreversible (Kt3)
   H+ [extracellular space] + potassium [cytosol] -> H+ [cytosol] + potassium [extracellular space]
   Genes: HMPREF9528_RS07440

187. ammonium transport out via K+ antiport (NH4t4)
   potassium [cytosol] + Ammonium [extracellular space] -> potassium [extracellular space] + Ammonium [cytosol]
   Genes: HMPREF9528_RS13340

188. magnesium transport via ABC system (MG2abc), EC 3.6.3.2
   ATP [cytosol] + H2O [cytosol] + magnesium [extracellular space] -> ADP [cytosol] + H+ [cytosol] + magnesium [cytosol] + phosphate [cytosol]

189. magnesium transport in/out via permease (no H+) (MGt5)
   magnesium [cytosol] <-> magnesium [extracellular space]
   Genes: HMPREF9528_RS16035 or HMPREF9528_RS10920

190. D-ribose transport out via ABC system (RIBABCte)
   ATP [cytosol] + H2O [cytosol] + D-ribose [cytosol] -> ADP [cytosol] + H+ [cytosol] + phosphate [cytosol] + D-ribose [extracellular space]
   Genes: unknown gene and HMPREF9528_RS05330 and unknown genes

191. D-ribose transport via ABC system (RIBabc), EC 3.6.3.17
   ATP [cytosol] + H2O [cytosol] + D-ribose [extracellular space] -> ADP [cytosol] + H+ [cytosol] + phosphate [cytosol] + D-ribose [cytosol]
   Genes: unknown genes and HMPREF9528_RS05330) or HMPREF9528_RS05335